Glycine and Serine Metabolism in Ruminococcus bicirculans 80 3
Subsystem of EMBL GEMs Ruminococcus bicirculans 80 3, a genome-scale metabolic model of Ruminococcus bicirculans 80 3. It holds 8 reactions and 6 genes.
The model file names no subsystems; reactions are grouped by the subsystem or pathway that their identifiers have in BiGG, VMH, KEGG or MetaCyc, so a group may be only a fragment of its pathway.

reaction | equation | compartment | EC | gene rule | PMID
D-serine dehydrogenase | NADP+ + D-Serine <=> 2-Aminomalonate semialdehyde + H+ + NADPH | cytosol | - | WP_038670718.1 | -
L-serine dehydrogenase | NADP+ + L-Serine <=> 2-Aminomalonate semialdehyde + H+ + NADPH | cytosol | 1.1.1.276 | WP_038670718.1 | -
Phosphoglycerate dehydrogenase | 3-Phospho-D-glycerate + NAD+ => 3-Phosphohydroxypyruvate + H+ + NADH | cytosol | 1.1.1.95 | WP_038672406.1 | -
Phosphoserine transaminase | 3-Phosphohydroxypyruvate + L-Glutamate => 2-Oxoglutarate + O-Phospho-L-serine | cytosol | 2.6.1.52 | WP_038672408.1 | -
Phosphoserine phosphatase (L-serine) | H2O + O-Phospho-L-serine => Phosphate + L-Serine | cytosol | 3.1.3.3 | WP_022286601.1 | -
Glycine hydroxymethyltransferase, reversible | L-Serine + 5,6,7,8-Tetrahydrofolate <=> Glycine + H2O + 5,10-Methylenetetrahydrofolate | cytosol | 2.1.2.1 | WP_022286707.1 | -
L-serine deaminase | L-Serine => Ammonium + Pyruvate | cytosol | 4.3.1.19 | WP_022287623.1 | -
L-threonine dehydrogenase | NAD+ + L-Threonine => L-2-Amino-3-oxobutanoate + H+ + NADH | cytosol | 1.1.1.103 | - | -